One subsystem of AGORA2 Streptococcus agalactiae STIR CD 09, a genome-scale metabolic model of Streptococcus agalactiae STIR CD 09, version 2.01: 5 reactions and 9 genes.

1. Aminobutyraldehyde Dehydrogenase, EC 1.2.1.-, 1.2.1.19, 1.2.1.3
   4-Aminobutanal + Water + Nicotinamide adenine dinucleotide => 4-Aminobutanoate + 2 proton + Nicotinamide adenine dinucleotide - reduced  (cytosol)
   Genes: SAG0122_RS117535 or WP_000542456.1
   Rhea 19108; KEGG R02549; MetaNetX MNXR95191

2. beta-Alanyl-CoA cmmonia-lyase
   beta-Alanyl-CoA <=> proton + Ammonium + acryloyl-CoA(4-)  (cytosol)
   Genes: SAG0122_RS113390 or argH [WP_000164581.1]

3. beta-Alanyl-N(pai)-methyl-L-histidine hydrolase
   Anserine + Water <=> 3-Methylhistidine + beta-alanine  (cytosol)
   Genes: SAG0122_RS114065

4. N-(D-1-carboxyethyl)-beta-alanine:NAD+ oxidoreductase(beta-alanine-forming)
   beta-Alanopine + Water + Nicotinamide adenine dinucleotide <=> beta-alanine + proton + Nicotinamide adenine dinucleotide - reduced + Pyruvate  (cytosol)
   Genes: SAG0122_RS111385 or QOR44_RS06445 [WP_000166043.1]

5. N-Acetyl-beta-alanine amidohydrolase
   Water + N-Acetyl-beta-alanine <=> Acetate + beta-alanine  (cytosol)
   Genes: SAG0122_RS118590 or WP_000170472.1

Genes: SAG0122_RS117535, WP_000542456.1, SAG0122_RS113390, argH, SAG0122_RS114065, SAG0122_RS111385, QOR44_RS06445, SAG0122_RS118590, WP_000170472.1

Subsystem: Beta-alanine metabolism